One subsystem of KBase model GCF_000661895.1, a genome-scale metabolic model of Rubrobacter radiotolerans: 16 reactions and 9 genes.
The model file names no subsystems; reactions are grouped by the subsystem or pathway that their identifiers have in BiGG, VMH, KEGG or MetaCyc, so a group may be only a fragment of its pathway.

1. L-Tyrosine:2-oxoglutarate aminotransferase, EC 2.6.1.1, 2.6.1.5, 2.6.1.57
   2-Oxoglutarate + L-Tyrosine <=> L-Glutamate + p-hydroxyphenylpyruvate  (cytosol)
   Genes: RRADSPS_RS08495 or RRADSPS_RS10910

2. Chorismate hydroxymutase, EC 5.4.4.2, 5.4.99.6
   Chorismate <=> Isochorismate  (cytosol)
   Genes: RRADSPS_RS11710 or RRADSPS_RS11710

3. 2-succinyl-5-enolpyruvyl-6-hydroxy-3-cyclohexene-1-carboxylate synthase, EC 2.2.1.9
   2-Oxoglutarate + H+ + Isochorismate => CO2 + 2-Succinyl-5-enolpyruvyl-6-hydroxy-3-cyclohexene-1-carboxylate  (cytosol)

4. 2-succinyl-6-hydroxy-2,4-cyclohexadiene-1-carboxylate synthase, EC 4.2.99.20
   2-Succinyl-5-enolpyruvyl-6-hydroxy-3-cyclohexene-1-carboxylate => Pyruvate + SHCHC  (cytosol)
   Genes: RRADSPS_RS11690

5. (1R,6R)-6-hydroxy-2-succinylcyclohexa-2,4-diene-1-carboxylate hydrolyase (2-succinylbenzoate-forming), EC 4.2.1.113
   SHCHC => H2O + Succinylbenzoate  (cytosol)
   Genes: RRADSPS_RS11680

6. O-Succinylbenzoate:CoA ligase (AMP-forming), EC 6.2.1.26
   ATP + CoA + Succinylbenzoate => PPi + AMP + H+ + Succinylbenzoyl-CoA  (cytosol)
   Genes: RRADSPS_RS11675

7. O-Succinylbenzoyl-CoA 1,4-dihydroxy-2-naphthoate-lyase, EC 4.1.3.36
   Succinylbenzoyl-CoA => CoA + 1-4-Dihydroxy-2-naphthoate  (cytosol)
   Genes: RRADSPS_RS11685

8. 4-(2-carboxyphenyl)-4-oxobutanoyl-CoA dehydratase (cyclizing), EC 4.1.3.36
   H+ + Succinylbenzoyl-CoA => H2O + 1,4-Dihydroxy-2-naphthoyl-CoA  (cytosol)
   Genes: RRADSPS_RS11685

9. chorismate pyruvate-lyase (4-hydroxybenzoate-forming), EC 4.1.3.40
   Chorismate => Pyruvate + 4-Hydroxybenzoate  (cytosol)

10. all-trans-octaprenyl-diphosphate:4-hydroxybenzoate 3-octaprenyltransferase, EC 2.5.1.-, 2.5.1.39
   4-Hydroxybenzoate + Farnesylfarnesylgeraniol => PPi + H+ + 3-Octaprenyl-4-hydroxybenzoate  (cytosol)

11. 3-octaprenyl-4-hydroxybenzoate carboxy-lyase, EC 4.1.1.-
   H+ + 3-Octaprenyl-4-hydroxybenzoate => CO2 + 2-Octaprenylphenol  (cytosol)

12. rxn03394, EC 1.14.13.-
   NADPH + O2 + H+ + 2-Octaprenylphenol => H2O + NADP + 2-Octaprenyl-6-hydroxyphenol  (cytosol)
   Genes: RRADSPS_RS10590 and RRADSPS_RS10115

13. S-adenosyl-L-methionine:3-(all-trans-octaprenyl)benzene-1,2-diol 2-O-methyltransferase, EC 2.1.1.222
   S-Adenosyl-L-methionine + 2-Octaprenyl-6-hydroxyphenol => S-Adenosyl-homocysteine + H+ + 2-Octaprenyl-6-methoxyphenol  (cytosol)

14. rxn03397_c0, EC 2.1.1.201
   S-Adenosyl-L-methionine + 2-Octaprenyl-6-methoxy-1,4-benzoquinone => S-Adenosyl-homocysteine + H+ + 2-Octaprenyl-3-methyl-6-methoxy-1,4-benzoquinone  (cytosol)

15. 2-Octaprenyl-3-methyl-6-methoxy-1,4-benzoquinone ,NADPH2:oxygen oxidoreductase, EC 1.14.13.-
   NADPH + O2 + H+ + 2-Octaprenyl-3-methyl-6-methoxy-1,4-benzoquinone => H2O + NADP + 2-Octaprenyl-3-methyl-5-hydroxy-6-methoxy-1,4-benzoquinone  (cytosol)

16. 3-demethylubiquinone-9 3-o-methyltransferase, EC 2.1.1.64
   S-Adenosyl-L-methionine + 2-Octaprenyl-3-methyl-5-hydroxy-6-methoxy-1,4-benzoquinone => S-Adenosyl-homocysteine + H+ + Ubiquinone-8  (cytosol)

Subsystem: Ubiquinone and other terpenoid-quinone biosynthesis